One subsystem of OptFlux repository model iYL1228, a genome-scale metabolic model of Klebsiella pneumoniae subsp. pneumoniae MGH 78578: 218 reactions and 21 genes (part 2 of 2).

111. 2-acyl-glycerophospho-glycerol acyltransferase (n-C16:0)
   2-Acyl-sn-glycero-3-phosphoglycerol (n-C16:0) + ATP + Hexadecanoate (n-C16:0) → AMP + Phosphatidylglycerol (dihexadecanoyl, n-C16:0) + Diphosphate  (cytoplasm)
   Genes: KPN_03245

112. Lysophospholipase L2 (2-acylglycerophosphotidate, n-C16:1)
   2-hexadec-9-enoyl-sn-glycerol 3-phosphate + H2O → Glycerol 3-phosphate + 2 H+ + Hexadecenoate (n-C16:1)  (cytoplasm)
   Genes: KPN_04321

113. 2-acyl-glycerophospho-ethanolamine acyltransferase (n-C16:1)
   2-Acyl-sn-glycero-3-phosphoethanolamine (n-C16:1) + ATP + Hexadecenoate (n-C16:1) → AMP + phosphatidylethanolamine (dihexadec-9enoyl, n-C16:1) + Diphosphate  (cytoplasm)
   Genes: KPN_03245

114. 2-acyl-glycerophospho-glycerol acyltransferase (n-C16:1)
   2-Acyl-sn-glycero-3-phosphoglycerol (n-C16:1) + ATP + Hexadecenoate (n-C16:1) → AMP + Phosphatidylglycerol (dihexadec-9-enoyl, n-C16:1) + Diphosphate  (cytoplasm)
   Genes: KPN_03245

115. Lysophospholipase L2 (2-acylglycerophosphotidate, n-C18:0), EC 3.1.1.5
   2-octadecanoyl-sn-glycerol 3-phosphate + H2O → Glycerol 3-phosphate + 2 H+ + octadecanoate (n-C18:0)  (cytoplasm)
   Genes: KPN_04321

116. 2-acyl-glycerophospho-ethanolamine acyltransferase (n-C18:0), EC 2.3.1.40
   2-Acyl-sn-glycero-3-phosphoethanolamine (n-C18:0) + ATP + octadecanoate (n-C18:0) → AMP + phosphatidylethanolamine (dioctadecanoyl, n-C18:0) + Diphosphate  (cytoplasm)
   Genes: KPN_03245

117. 2-acyl-glycerophospho-glycerol acyltransferase (n-C18:0)
   2-Acyl-sn-glycero-3-phosphoglycerol (n-C18:0) + ATP + octadecanoate (n-C18:0) → AMP + Phosphatidylglycerol (dioctadecanoyl, n-C18:0) + Diphosphate  (cytoplasm)
   Genes: KPN_03245

118. Lysophospholipase L2 (2-acylglycerophosphotidate, n-C18:1)
   2-octadec-11-enoyl-sn-glycerol 3-phosphate + H2O → Glycerol 3-phosphate + 2 H+ + octadecenoate (n-C18:1)  (cytoplasm)
   Genes: KPN_04321

119. 2-acyl-glycerophospho-ethanolamine acyltransferase (n-C18:1)
   2-Acyl-sn-glycero-3-phosphoethanolamine (n-C18:1) + ATP + octadecenoate (n-C18:1) → AMP + phosphatidylethanolamine (dioctadec-11-enoyl, n-C18:1) + Diphosphate  (cytoplasm)
   Genes: KPN_03245

120. 2-acyl-glycerophospho-glycerol acyltransferase (n-C18:1)
   2-Acyl-sn-glycero-3-phosphoglycerol (n-C18:1) + ATP + octadecenoate (n-C18:1) → AMP + Phosphatidylglycerol (dioctadec-11-enoyl, n-C18:1) + Diphosphate  (cytoplasm)
   Genes: KPN_03245

121. Lysophospholipase L2 (2-acylglycerophosphoethanolamine, n-C12:0)
   2-Acyl-sn-glycero-3-phosphoethanolamine (n-C12:0) + H2O → Dodecanoate (n-C12:0) + sn-Glycero-3-phosphoethanolamine + H+  (cytoplasm)
   Genes: KPN_04321

122. Lysophospholipase L2 (2-acylglycerophosphoethanolamine, n-C14:0)
   2-Acyl-sn-glycero-3-phosphoethanolamine (n-C14:0) + H2O → sn-Glycero-3-phosphoethanolamine + H+ + tetradecanoate (n-C14:0)  (cytoplasm)
   Genes: KPN_04321

123. Lysophospholipase L2 (2-acylglycerophosphoethanolamine, n-C14:1)
   2-Acyl-sn-glycero-3-phosphoethanolamine (n-C14:1) + H2O → sn-Glycero-3-phosphoethanolamine + H+ + tetradecenoate (n-C14:1)  (cytoplasm)
   Genes: KPN_04321

124. Lysophospholipase L2 (2-acylglycerophosphoethanolamine, n-C16:0), EC 3.1.1.5
   2-Acyl-sn-glycero-3-phosphoethanolamine (n-C16:0) + H2O → sn-Glycero-3-phosphoethanolamine + H+ + Hexadecanoate (n-C16:0)  (cytoplasm)
   Genes: KPN_04321

125. Lysophospholipase L2 (2-acylglycerophosphoethanolamine, n-C16:1)
   2-Acyl-sn-glycero-3-phosphoethanolamine (n-C16:1) + H2O → sn-Glycero-3-phosphoethanolamine + H+ + Hexadecenoate (n-C16:1)  (cytoplasm)
   Genes: KPN_04321

126. Lysophospholipase L2 (2-acylglycerophosphoethanolamine, n-C18:0), EC 3.1.1.5
   2-Acyl-sn-glycero-3-phosphoethanolamine (n-C18:0) + H2O → sn-Glycero-3-phosphoethanolamine + H+ + octadecanoate (n-C18:0)  (cytoplasm)
   Genes: KPN_04321

127. Lysophospholipase L2 (2-acylglycerophosphoethanolamine, n-C18:1)
   2-Acyl-sn-glycero-3-phosphoethanolamine (n-C18:1) + H2O → sn-Glycero-3-phosphoethanolamine + H+ + octadecenoate (n-C18:1)  (cytoplasm)
   Genes: KPN_04321

128. Lysophospholipase L2 (2-acylglycerophosphoglycerol, n-C12:0)
   2-Acyl-sn-glycero-3-phosphoglycerol (n-C12:0) + H2O → Dodecanoate (n-C12:0) + Glycerophosphoglycerol + H+  (cytoplasm)
   Genes: KPN_04321

129. Lysophospholipase L2 (2-acylglycerophosphoglycerol, n-C14:0)
   2-Acyl-sn-glycero-3-phosphoglycerol (n-C14:0) + H2O → Glycerophosphoglycerol + H+ + tetradecanoate (n-C14:0)  (cytoplasm)
   Genes: KPN_04321

130. Lysophospholipase L2 (2-acylglycerophosphoglycerol, n-C14:1)
   2-Acyl-sn-glycero-3-phosphoglycerol (n-C14:1) + H2O → Glycerophosphoglycerol + H+ + tetradecenoate (n-C14:1)  (cytoplasm)
   Genes: KPN_04321

131. Lysophospholipase L2 (2-acylglycerophosphoglycerol, n-C16:0)
   2-Acyl-sn-glycero-3-phosphoglycerol (n-C16:0) + H2O → Glycerophosphoglycerol + H+ + Hexadecanoate (n-C16:0)  (cytoplasm)
   Genes: KPN_04321

132. Lysophospholipase L2 (2-acylglycerophosphoglycerol, n-C16:1)
   2-Acyl-sn-glycero-3-phosphoglycerol (n-C16:1) + H2O → Glycerophosphoglycerol + H+ + Hexadecenoate (n-C16:1)  (cytoplasm)
   Genes: KPN_04321

133. Lysophospholipase L2 (2-acylglycerophosphoglycerol, n-C18:0)
   2-Acyl-sn-glycero-3-phosphoglycerol (n-C18:0) + H2O → Glycerophosphoglycerol + H+ + octadecanoate (n-C18:0)  (cytoplasm)
   Genes: KPN_04321

134. Lysophospholipase L2 (2-acylglycerophosphoglycerol, n-C18:1)
   2-Acyl-sn-glycero-3-phosphoglycerol (n-C18:1) + H2O → Glycerophosphoglycerol + H+ + octadecenoate (n-C18:1)  (cytoplasm)
   Genes: KPN_04321

135. Phosphatidate phosphatase (periplasmic, n-C12:0)
   H2O + 1,2-didodecanoyl-sn-glycerol 3-phosphate → 1,2-Diacyl-sn-glycerol (didodecanoyl, n-C12:0) + Phosphate  (periplasm)
   Genes: KPN_01274

136. Phosphatidate phosphatase (periplasmic, n-C14:0)
   H2O + 1,2-ditetradecanoyl-sn-glycerol 3-phosphate → 1,2-Diacyl-sn-glycerol (ditetradecanoyl, n-C14:0) + Phosphate  (periplasm)
   Genes: KPN_01274

137. Phosphatidate phosphatase (periplasmic, n-C14:1)
   H2O + 1,2-ditetradec-7-enoyl-sn-glycerol 3-phosphate → 1,2-Diacyl-sn-glycerol (ditetradec-7-enoyl, n-C14:1) + Phosphate  (periplasm)
   Genes: KPN_01274

138. Phosphatidate phosphatase (periplasmic, n-C16:0), EC 3.1.3.4
   H2O + 1,2-dihexadecanoyl-sn-glycerol 3-phosphate → 1,2-Diacyl-sn-glycerol (dihexadecanoyl, n-C16:0) + Phosphate  (periplasm)
   Genes: KPN_01274

139. Phosphatidate phosphatase (periplasmic, n-C16:1)
   H2O + 1,2-dihexadec-9-enoyl-sn-glycerol 3-phosphate → 1,2-Diacyl-sn-glycerol (dihexadec-9-enoyl, n-C16:1) + Phosphate  (periplasm)
   Genes: KPN_01274

140. Phosphatidate phosphatase (periplasmic, n-C18:0)
   H2O + 1,2-dioctadecanoyl-sn-glycerol 3-phosphate → 1,2-Diacyl-sn-glycerol (dioctadecanoyl, n-C18:0) + Phosphate  (periplasm)
   Genes: KPN_01274

141. Phosphatidate phosphatase (periplasmic, n-C18:1)
   H2O + 1,2-dioctadec-11-enoyl-sn-glycerol 3-phosphate → 1,2-Diacyl-sn-glycerol (dioctadec-11-enoyl, n-C18:1) + Phosphate  (periplasm)
   Genes: KPN_01274

142. phosphatidylglycerol phosphate phosphatase (periplasm, n-C14:0), EC 3.1.3.27
   H2O + Phosphatidylglycerophosphate (didodecanoyl, n-C12:0) → Phosphatidylglycerol (didodecanoyl, n-C12:0) + Phosphate  (periplasm)
   Genes: KPN_00370 or KPN_01274

143. cardiolipin synthase (periplasmic, n-C12:0)
   2 Phosphatidylglycerol (didodecanoyl, n-C12:0) ⇌ cardiolipin (tetradodecanoyl, n-C12:0) + Glycerol  (periplasm)
   Genes: KPN_00817 or KPN_02190

144. cardiolipin synthase (periplasmic, n-C14:0)
   2 Phosphatidylglycerol (ditetradecanoyl, n-C14:0) ⇌ cardiolipin (tetratetradecanoyl, n-C14:0) + Glycerol  (periplasm)
   Genes: KPN_00817 or KPN_02190

145. cardiolipin synthase (periplasmic, n-C14:1)
   2 Phosphatidylglycerol (ditetradec-7-enoyl, n-C14:1) ⇌ cardiolipin (tetratetradec-7-enoyl, n-C14:1) + Glycerol  (periplasm)
   Genes: KPN_00817 or KPN_02190

146. cardiolipin synthase (periplasmic, n-C16:0)
   2 Phosphatidylglycerol (dihexadecanoyl, n-C16:0) ⇌ cardiolipin (tetrahexadecanoyl, n-C16:0) + Glycerol  (periplasm)
   Genes: KPN_00817 or KPN_02190

147. cardiolipin synthase (periplasmic, n-C16:1)
   2 Phosphatidylglycerol (dihexadec-9-enoyl, n-C16:1) ⇌ cardiolipin (tetrahexadec-9-enoyl, n-C16:1) + Glycerol  (periplasm)
   Genes: KPN_00817 or KPN_02190

148. cardiolipin synthase (periplasmic, n-C18:0)
   2 Phosphatidylglycerol (dioctadecanoyl, n-C18:0) ⇌ cardiolipin (tetraoctadecanoyl, n-C18:0) + Glycerol  (periplasm)
   Genes: KPN_00817 or KPN_02190

149. cardiolipin synthase (periplasmic, n-C18:1)
   2 Phosphatidylglycerol (dioctadec-11-enoyl, n-C18:1) ⇌ cardiolipin (tetraoctadec-11-enoyl, n-C18:1) + Glycerol  (periplasm)
   Genes: KPN_02190 or KPN_00817

150. Phospholipase A1 (phosphatidylglycerol, n-C12:0) (periplasm)
   H2O + Phosphatidylglycerol (didodecanoyl, n-C12:0) → 2-Acyl-sn-glycero-3-phosphoglycerol (n-C12:0) + Dodecanoate (n-C12:0) + H+  (periplasm)
   Genes: KPN_04316

151. Phospholipase A2 (phosphatidylglycerol, n-C12:0) (periplasm)
   H2O + Phosphatidylglycerol (didodecanoyl, n-C12:0) → 1-Acyl-sn-glycero-3-phosphoglycerol (n-C12:0) + Dodecanoate (n-C12:0) + H+  (periplasm)
   Genes: KPN_04316

152. Lysophospholipase L1 (2-acylglycerophosphoglycerol, n-C12:0) (periplasm)
   1-Acyl-sn-glycero-3-phosphoglycerol (n-C12:0) + H2O → Dodecanoate (n-C12:0) + Glycerophosphoglycerol + H+  (periplasm)
   Genes: KPN_00472

153. Glycerophosphodiester phosphodiesterase (Glycerophosphoglycerol), EC 3.1.4.46
   Glycerophosphoglycerol + H2O → Glycerol + Glycerol 3-phosphate + H+  (periplasm)
   Genes: KPN_02645

154. phosphatidylglycerol phosphate phosphatase (periplasm, n-C14:0)
   H2O + Phosphatidylglycerophosphate (ditetradecanoyl, n-C14:0) → Phosphatidylglycerol (ditetradecanoyl, n-C14:0) + Phosphate  (periplasm)
   Genes: KPN_01274 or KPN_00370

155. Phospholipase A1 (phosphatidylglycerol, n-C14:0) (periplasm)
   H2O + Phosphatidylglycerol (ditetradecanoyl, n-C14:0) → 2-Acyl-sn-glycero-3-phosphoglycerol (n-C14:0) + H+ + tetradecanoate (n-C14:0)  (periplasm)
   Genes: KPN_04316

156. Phospholipase A2 (phosphatidylglycerol, n-C14:0) (periplasm)
   H2O + Phosphatidylglycerol (ditetradecanoyl, n-C14:0) → 1-Acyl-sn-glycero-3-phosphoglycerol (n-C14:0) + H+ + tetradecanoate (n-C14:0)  (periplasm)
   Genes: KPN_04316

157. Lysophospholipase L1 (2-acylglycerophosphoglycerol, n-C14:0) (periplasm)
   1-Acyl-sn-glycero-3-phosphoglycerol (n-C14:0) + H2O → Glycerophosphoglycerol + H+ + tetradecanoate (n-C14:0)  (periplasm)
   Genes: KPN_00472

158. phosphatidylglycerol phosphate phosphatase (periplasm, n-C14:1)
   H2O + Phosphatidylglycerophosphate (ditetradec-7-enoyl, n-C14:1) → Phosphatidylglycerol (ditetradec-7-enoyl, n-C14:1) + Phosphate  (periplasm)
   Genes: KPN_01274 or KPN_00370

159. Phospholipase A1 (phosphatidylglycerol, n-C14:1) (periplasm)
   H2O + Phosphatidylglycerol (ditetradec-7-enoyl, n-C14:1) → 2-Acyl-sn-glycero-3-phosphoglycerol (n-C14:1) + H+ + tetradecenoate (n-C14:1)  (periplasm)
   Genes: KPN_04316

160. Phospholipase A2 (phosphatidylglycerol, n-C14:1) (periplasm)
   H2O + Phosphatidylglycerol (ditetradec-7-enoyl, n-C14:1) → 1-Acyl-sn-glycero-3-phosphoglycerol (n-C14:1) + H+ + tetradecenoate (n-C14:1)  (periplasm)
   Genes: KPN_04316

161. Lysophospholipase L1 (2-acylglycerophosphoglycerol, n-C14:1) (periplasm)
   1-Acyl-sn-glycero-3-phosphoglycerol (n-C14:1) + H2O → Glycerophosphoglycerol + H+ + tetradecenoate (n-C14:1)  (periplasm)
   Genes: KPN_00472

162. phosphatidylglycerol phosphate phosphatase (periplasm, n-C16:0), EC 3.1.3.27
   H2O + Phosphatidylglycerophosphate (dihexadecanoyl, n-C16:0) → Phosphatidylglycerol (dihexadecanoyl, n-C16:0) + Phosphate  (periplasm)
   Genes: KPN_00370 or KPN_01274

163. Phospholipase A1 (phosphatidylglycerol, n-C16:0) (periplasm)
   H2O + Phosphatidylglycerol (dihexadecanoyl, n-C16:0) → 2-Acyl-sn-glycero-3-phosphoglycerol (n-C16:0) + H+ + Hexadecanoate (n-C16:0)  (periplasm)
   Genes: KPN_04316

164. Phospholipase A2 (phosphatidylglycerol, n-C16:0) (periplasm)
   H2O + Phosphatidylglycerol (dihexadecanoyl, n-C16:0) → 1-Acyl-sn-glycero-3-phosphoglycerol (n-C16:0) + H+ + Hexadecanoate (n-C16:0)  (periplasm)
   Genes: KPN_04316

165. Lysophospholipase L1 (2-acylglycerophosphoglycerol, n-C16:0) (periplasm)
   1-Acyl-sn-glycero-3-phosphoglycerol (n-C16:0) + H2O → Glycerophosphoglycerol + H+ + Hexadecanoate (n-C16:0)  (periplasm)
   Genes: KPN_00472

166. phosphatidylglycerol phosphate phosphatase (periplasm, n-C16:1), EC 3.1.3.27
   H2O + Phosphatidylglycerophosphate (dihexadec-9-enoyl, n-C16:1) → Phosphatidylglycerol (dihexadec-9-enoyl, n-C16:1) + Phosphate  (periplasm)
   Genes: KPN_01274 or KPN_00370

167. Phospholipase A1 (phosphatidylglycerol, n-C16:1) (periplasm)
   H2O + Phosphatidylglycerol (dihexadec-9-enoyl, n-C16:1) → 2-Acyl-sn-glycero-3-phosphoglycerol (n-C16:1) + H+ + Hexadecenoate (n-C16:1)  (periplasm)
   Genes: KPN_04316

168. Phospholipase A2 (phosphatidylglycerol, n-C16:1) (periplasm)
   H2O + Phosphatidylglycerol (dihexadec-9-enoyl, n-C16:1) → 1-Acyl-sn-glycero-3-phosphoglycerol (n-C16:1) + H+ + Hexadecenoate (n-C16:1)  (periplasm)
   Genes: KPN_04316

169. Lysophospholipase L1 (2-acylglycerophosphoglycerol, n-C16:1) (periplasm)
   1-Acyl-sn-glycero-3-phosphoglycerol (n-C16:1) + H2O → Glycerophosphoglycerol + H+ + Hexadecenoate (n-C16:1)  (periplasm)
   Genes: KPN_00472

170. phosphatidylglycerol phosphate phosphatase (periplasm, n-C18:0), EC 3.1.3.27
   H2O + Phosphatidylglycerophosphate (dioctadecanoyl, n-C18:0) → Phosphatidylglycerol (dioctadecanoyl, n-C18:0) + Phosphate  (periplasm)
   Genes: KPN_00370 or KPN_01274

171. Phospholipase A1 (phosphatidylglycerol, n-C18:0) (periplasm)
   H2O + Phosphatidylglycerol (dioctadecanoyl, n-C18:0) → 2-Acyl-sn-glycero-3-phosphoglycerol (n-C18:0) + H+ + octadecanoate (n-C18:0)  (periplasm)
   Genes: KPN_04316

172. Phospholipase A2 (phosphatidylglycerol, n-C18:0) (periplasm)
   H2O + Phosphatidylglycerol (dioctadecanoyl, n-C18:0) → 1-Acyl-sn-glycero-3-phosphoglycerol (n-C18:0) + H+ + octadecanoate (n-C18:0)  (periplasm)
   Genes: KPN_04316

173. Lysophospholipase L1 (2-acylglycerophosphoglycerol, n-C18:0) (periplasm)
   1-Acyl-sn-glycero-3-phosphoglycerol (n-C18:0) + H2O → Glycerophosphoglycerol + H+ + octadecanoate (n-C18:0)  (periplasm)
   Genes: KPN_00472

174. phosphatidylglycerol phosphate phosphatase (periplasm, n-C18:1), EC 3.1.3.27
   H2O + Phosphatidylglycerophosphate (dioctadec-11-enoyl, n-C18:1) → Phosphatidylglycerol (dioctadec-11-enoyl, n-C18:1) + Phosphate  (periplasm)
   Genes: KPN_00370 or KPN_01274

175. Phospholipase A1 (phosphatidylglycerol, n-C18:1) (periplasm)
   H2O + Phosphatidylglycerol (dioctadec-11-enoyl, n-C18:1) → 2-Acyl-sn-glycero-3-phosphoglycerol (n-C18:1) + H+ + octadecenoate (n-C18:1)  (periplasm)
   Genes: KPN_04316

176. Phospholipase A2 (phosphatidylglycerol, n-C18:1) (periplasm)
   H2O + Phosphatidylglycerol (dioctadec-11-enoyl, n-C18:1) → 1-Acyl-sn-glycero-3-phosphoglycerol (n-C18:1) + H+ + octadecenoate (n-C18:1)  (periplasm)
   Genes: KPN_04316

177. Lysophospholipase L1 (2-acylglycerophosphoglycerol, n-C18:1) (periplasm)
   1-Acyl-sn-glycero-3-phosphoglycerol (n-C18:1) + H2O → Glycerophosphoglycerol + H+ + octadecenoate (n-C18:1)  (periplasm)
   Genes: KPN_00472

178. Phospholipase A1 (phosphatidate, n-C12:0) (periplasm), EC 3.1.1.32
   H2O + 1,2-didodecanoyl-sn-glycerol 3-phosphate → 2-dodecanoyl-sn-glycerol 3-phosphate + Dodecanoate (n-C12:0)  (periplasm)
   Genes: KPN_04316

179. Phospholipase A1 (phosphatidate, n-C14:0) (periplasm), EC 3.1.1.32
   H2O + 1,2-ditetradecanoyl-sn-glycerol 3-phosphate → 2-tetradecanoyl-sn-glycerol 3-phosphate + tetradecanoate (n-C14:0)  (periplasm)
   Genes: KPN_04316

180. Phospholipase A1 (phosphatidate, n-C14:1) (periplasm), EC 3.1.1.32
   H2O + 1,2-ditetradec-7-enoyl-sn-glycerol 3-phosphate → 2-tetradec-7-enoyl-sn-glycerol 3-phosphate + tetradecenoate (n-C14:1)  (periplasm)
   Genes: KPN_04316

181. Phospholipase A1 (phosphatidate, n-C16:0) (periplasm), EC 3.1.1.32
   H2O + 1,2-dihexadecanoyl-sn-glycerol 3-phosphate → 2-hexadecanoyl-sn-glycerol 3-phosphate + Hexadecanoate (n-C16:0)  (periplasm)
   Genes: KPN_04316

182. Phospholipase A1 (phosphatidate, n-C16:1) (periplasm)
   H2O + 1,2-dihexadec-9-enoyl-sn-glycerol 3-phosphate → 2-hexadec-9-enoyl-sn-glycerol 3-phosphate + Hexadecenoate (n-C16:1)  (periplasm)
   Genes: KPN_04316

183. Phospholipase A1 (phosphatidate, n-C18:0) (periplasm), EC 3.1.1.32
   H2O + 1,2-dioctadecanoyl-sn-glycerol 3-phosphate → 2-octadecanoyl-sn-glycerol 3-phosphate + octadecanoate (n-C18:0)  (periplasm)
   Genes: KPN_04316

184. Phospholipase A1 (phosphatidate, n-C18:1) (periplasm)
   H2O + 1,2-dioctadec-11-enoyl-sn-glycerol 3-phosphate → 2-octadec-11-enoyl-sn-glycerol 3-phosphate + octadecenoate (n-C18:1)  (periplasm)
   Genes: KPN_04316

185. Phospholipase A1 (phosphatidylethanolamine, n-C12:0) (periplasm)
   H2O + phosphatidylethanolamine (didodecanoyl, n-C12:0) → 2-Acyl-sn-glycero-3-phosphoethanolamine (n-C12:0) + Dodecanoate (n-C12:0) + H+  (periplasm)
   Genes: KPN_04316

186. Phospholipase A1 (phosphatidylethanolamine, n-C14:0) (periplasm)
   H2O + phosphatidylethanolamine (ditetradecanoyl, n-C14:0) → 2-Acyl-sn-glycero-3-phosphoethanolamine (n-C14:0) + H+ + tetradecanoate (n-C14:0)  (periplasm)
   Genes: KPN_04316

187. Phospholipase A1 (phosphatidylethanolamine, n-C14:1) (periplasm)
   H2O + phosphatidylethanolamine (ditetradec-7-enoyl, n-C14:1) → 2-Acyl-sn-glycero-3-phosphoethanolamine (n-C14:1) + H+ + tetradecenoate (n-C14:1)  (periplasm)
   Genes: KPN_04316

188. Phospholipase A1 (phosphatidylethanolamine, n-C16:0) (periplasm), EC 3.1.1.32
   H2O + phosphatidylethanolamine (dihexadecanoyl, n-C16:0) → 2-Acyl-sn-glycero-3-phosphoethanolamine (n-C16:0) + H+ + Hexadecanoate (n-C16:0)  (periplasm)
   Genes: KPN_04316

189. Phospholipase A1 (phosphatidylethanolamine, n-C16:1) (periplasm)
   H2O + phosphatidylethanolamine (dihexadec-9enoyl, n-C16:1) → 2-Acyl-sn-glycero-3-phosphoethanolamine (n-C16:1) + H+ + Hexadecenoate (n-C16:1)  (periplasm)
   Genes: KPN_04316

190. Phospholipase A1 (phosphatidylethanolamine, n-C18:0) (periplasm), EC 3.1.1.32
   H2O + phosphatidylethanolamine (dioctadecanoyl, n-C18:0) → 2-Acyl-sn-glycero-3-phosphoethanolamine (n-C18:0) + H+ + octadecanoate (n-C18:0)  (periplasm)
   Genes: KPN_04316

191. Phospholipase A1 (phosphatidylethanolamine, n-C18:1) (periplasm)
   H2O + phosphatidylethanolamine (dioctadec-11-enoyl, n-C18:1) → 2-Acyl-sn-glycero-3-phosphoethanolamine (n-C18:1) + H+ + octadecenoate (n-C18:1)  (periplasm)
   Genes: KPN_04316

192. Phospholipase A2 (phosphatidate, n-C12:0) (periplasm), EC 3.1.1.4
   H2O + 1,2-didodecanoyl-sn-glycerol 3-phosphate → 1-dodecanoyl-sn-glycerol 3-phosphate + Dodecanoate (n-C12:0) + H+  (periplasm)
   Genes: KPN_04316

193. Lysophospholipase L1 (2-acylglycerophosphotidate, n-C12:0) (periplasm), EC 3.1.1.5
   1-dodecanoyl-sn-glycerol 3-phosphate + H2O → Dodecanoate (n-C12:0) + Glycerol 3-phosphate + H+  (periplasm)
   Genes: KPN_00472

194. Phospholipase A2 (phosphatidate, n-C14:0) (periplasm), EC 3.1.1.4
   H2O + 1,2-ditetradecanoyl-sn-glycerol 3-phosphate → 1-tetradecanoyl-sn-glycerol 3-phosphate + H+ + tetradecanoate (n-C14:0)  (periplasm)
   Genes: KPN_04316

195. Lysophospholipase L1 (2-acylglycerophosphotidate, n-C14:0) (periplasm), EC 3.1.1.5
   1-tetradecanoyl-sn-glycerol 3-phosphate + H2O → Glycerol 3-phosphate + H+ + tetradecanoate (n-C14:0)  (periplasm)
   Genes: KPN_00472

196. Phospholipase A2 (phosphatidate, n-C14:1) (periplasm), EC 3.1.1.4
   H2O + 1,2-ditetradec-7-enoyl-sn-glycerol 3-phosphate → 1-tetradec-7-enoyl-sn-glycerol 3-phosphate + H+ + tetradecenoate (n-C14:1)  (periplasm)
   Genes: KPN_04316

197. Lysophospholipase L1 (2-acylglycerophosphotidate, n-C14:1) (periplasm), EC 3.1.1.5
   1-tetradec-7-enoyl-sn-glycerol 3-phosphate + H2O → Glycerol 3-phosphate + H+ + tetradecenoate (n-C14:1)  (periplasm)
   Genes: KPN_00472

198. Phospholipase A2 (phosphatidate, n-C16:0) (periplasm), EC 3.1.1.4
   H2O + 1,2-dihexadecanoyl-sn-glycerol 3-phosphate → 1-hexadecanoyl-sn-glycerol 3-phosphate + H+ + Hexadecanoate (n-C16:0)  (periplasm)
   Genes: KPN_04316

199. Lysophospholipase L1 (2-acylglycerophosphotidate, n-C16:0) (periplasm), EC 3.1.1.5
   1-hexadecanoyl-sn-glycerol 3-phosphate + H2O → Glycerol 3-phosphate + H+ + Hexadecanoate (n-C16:0)  (periplasm)
   Genes: KPN_00472

200. Phospholipase A2 (phosphatidate, n-C18:0) (periplasm), EC 3.1.1.4
   H2O + 1,2-dioctadecanoyl-sn-glycerol 3-phosphate → 1-octadecanoyl-sn-glycerol 3-phosphate + H+ + octadecanoate (n-C18:0)  (periplasm)
   Genes: KPN_04316

201. Lysophospholipase L1 (2-acylglycerophosphotidate, n-C18:0) (periplasm), EC 3.1.1.5
   1-octadecanoyl-sn-glycerol 3-phosphate + H2O → Glycerol 3-phosphate + H+ + octadecanoate (n-C18:0)  (periplasm)
   Genes: KPN_00472

202. Phospholipase A2 (phosphatidate, n-C18:1) (periplasm)
   H2O + 1,2-dioctadec-11-enoyl-sn-glycerol 3-phosphate → 1-octadec-11-enoyl-sn-glycerol 3-phosphate + H+ + octadecenoate (n-C18:1)  (periplasm)
   Genes: KPN_04316

203. Lysophospholipase L1 (2-acylglycerophosphotidate, n-C18:1) (periplasm)
   1-octadec-11-enoyl-sn-glycerol 3-phosphate + H2O → Glycerol 3-phosphate + H+ + octadecenoate (n-C18:1)  (periplasm)
   Genes: KPN_00472

204. Phospholipase A2 (phosphatidylethanolamine, n-C12:0) (periplasm)
   H2O + phosphatidylethanolamine (didodecanoyl, n-C12:0) → 1-Acyl-sn-glycero-3-phosphoethanolamine (n-C12:0) + Dodecanoate (n-C12:0) + H+  (periplasm)
   Genes: KPN_04316

205. Lysophospholipase L1 (2-acylglycerophosphoethanolamine, n-C12:0) (periplasm)
   1-Acyl-sn-glycero-3-phosphoethanolamine (n-C12:0) + H2O → Dodecanoate (n-C12:0) + sn-Glycero-3-phosphoethanolamine + H+  (periplasm)
   Genes: KPN_00472

206. Glycerophosphodiester phosphodiesterase (Glycerophosphoethanolamine), EC 3.1.4.2, 3.1.4.46
   sn-Glycero-3-phosphoethanolamine + H2O → Ethanolamine + Glycerol 3-phosphate + H+  (periplasm)
   Genes: KPN_02645

207. Phospholipase A2 (phosphatidylethanolamine, n-C14:0) (periplasm)
   H2O + phosphatidylethanolamine (ditetradecanoyl, n-C14:0) → 1-Acyl-sn-glycero-3-phosphoethanolamine (n-C14:0) + H+ + tetradecanoate (n-C14:0)  (periplasm)
   Genes: KPN_04316

208. Lysophospholipase L1 (2-acylglycerophosphoethanolamine, n-C14:0) (periplasm)
   1-Acyl-sn-glycero-3-phosphoethanolamine (n-C14:0) + H2O → sn-Glycero-3-phosphoethanolamine + H+ + tetradecanoate (n-C14:0)  (periplasm)
   Genes: KPN_00472

209. Phospholipase A2 (phosphatidylethanolamine, n-C14:1) (periplasm)
   H2O + phosphatidylethanolamine (ditetradec-7-enoyl, n-C14:1) → 1-Acyl-sn-glycero-3-phosphoethanolamine (n-C14:1) + H+ + tetradecenoate (n-C14:1)  (periplasm)
   Genes: KPN_04316

210. Lysophospholipase L1 (2-acylglycerophosphoethanolamine, n-C14:1) (periplasm)
   1-Acyl-sn-glycero-3-phosphoethanolamine (n-C14:1) + H2O → sn-Glycero-3-phosphoethanolamine + H+ + tetradecenoate (n-C14:1)  (periplasm)
   Genes: KPN_00472

211. Phospholipase A2 (phosphatidylethanolamine, n-C16:0) (periplasm)
   H2O + phosphatidylethanolamine (dihexadecanoyl, n-C16:0) → 1-Acyl-sn-glycero-3-phosphoethanolamine (n-C16:0) + H+ + Hexadecanoate (n-C16:0)  (periplasm)
   Genes: KPN_04316

212. Lysophospholipase L1 (2-acylglycerophosphoethanolamine, n-C16:0) (periplasm)
   1-Acyl-sn-glycero-3-phosphoethanolamine (n-C16:0) + H2O → sn-Glycero-3-phosphoethanolamine + H+ + Hexadecanoate (n-C16:0)  (periplasm)
   Genes: KPN_00472

213. Phospholipase A2 (phosphatidylethanolamine, n-C16:1) (periplasm)
   H2O + phosphatidylethanolamine (dihexadec-9enoyl, n-C16:1) → 1-Acyl-sn-glycero-3-phosphoethanolamine (n-C16:1) + H+ + Hexadecenoate (n-C16:1)  (periplasm)
   Genes: KPN_04316

214. Lysophospholipase L1 (2-acylglycerophosphoethanolamine, n-C16:1) (periplasm)
   1-Acyl-sn-glycero-3-phosphoethanolamine (n-C16:1) + H2O → sn-Glycero-3-phosphoethanolamine + H+ + Hexadecenoate (n-C16:1)  (periplasm)
   Genes: KPN_00472

215. Phospholipase A2 (phosphatidylethanolamine, n-C18:0) (periplasm)
   H2O + phosphatidylethanolamine (dioctadecanoyl, n-C18:0) → 1-Acyl-sn-glycero-3-phosphoethanolamine (n-C18:0) + H+ + octadecanoate (n-C18:0)  (periplasm)
   Genes: KPN_04316

216. Lysophospholipase L1 (2-acylglycerophosphoethanolamine, n-C18:0) (periplasm)
   1-Acyl-sn-glycero-3-phosphoethanolamine (n-C18:0) + H2O → sn-Glycero-3-phosphoethanolamine + H+ + octadecanoate (n-C18:0)  (periplasm)
   Genes: KPN_00472

217. Phospholipase A2 (phosphatidylethanolamine, n-C18:1) (periplasm)
   H2O + phosphatidylethanolamine (dioctadec-11-enoyl, n-C18:1) → 1-Acyl-sn-glycero-3-phosphoethanolamine (n-C18:1) + H+ + octadecenoate (n-C18:1)  (periplasm)
   Genes: KPN_04316

218. Lysophospholipase L1 (2-acylglycerophosphoethanolamine, n-C18:1) (periplasm)
   1-Acyl-sn-glycero-3-phosphoethanolamine (n-C18:1) + H2O → sn-Glycero-3-phosphoethanolamine + H+ + octadecenoate (n-C18:1)  (periplasm)
   Genes: KPN_00472

Subsystem: Glycerophospholipid Metabolism